A KEGG organism pathway
Organism: Janibacter limosus (Prokaryotes > Bacteria > Actinomycetota > Janibacter)
Genes are placed on KEGG's reference pathway by orthology. The organism may not use every step.
Only part of this genome's gene assignments is listed here. (part 2 of 7)

Reaction sequence 10:
1. L-Glutamyl-tRNA(Glu) <=> (S)-4-Amino-5-oxopentanoate. L-Glutamyl-tRNA(Glu) + NADPH + H+ <=> (S)-4-Amino-5-oxopentanoate + tRNA(Glu) + NADP+ (R04109, EC 1.2.1.70). Catalysed by glutamyl-tRNA reductase: EXU32_01880.
2. (S)-4-Amino-5-oxopentanoate <=> 5-Aminolevulinate. 5-Aminolevulinate <=> (S)-4-Amino-5-oxopentanoate (R02272, EC 5.4.3.8). Catalysed by glutamate-1-semialdehyde 2,1-aminomutase: hemL (EXU32_01905).
3. 5-Aminolevulinate <=> Porphobilinogen. 2 5-Aminolevulinate <=> Porphobilinogen + 2 H2O (R00036, EC 4.2.1.24). Catalysed by porphobilinogen synthase: hemB (EXU32_01895).
4. Porphobilinogen <=> Hydroxymethylbilane. 4 Porphobilinogen + H2O <=> Hydroxymethylbilane + 4 Ammonia (R00084, EC 2.5.1.61). Catalysed by hydroxymethylbilane synthase: hemC (EXU32_01885).
5. Hydroxymethylbilane <=> Uroporphyrinogen III. Hydroxymethylbilane <=> Uroporphyrinogen III + H2O (R03165, EC 4.2.1.75). Catalysed by uroporphyrinogen-III synthase: EXU32_03615, EXU32_03635; uroporphyrinogen III methyltransferase / synthase: EXU32_01890.
6. Uroporphyrinogen III <=> Coproporphyrinogen III. Uroporphyrinogen III <=> Coproporphyrinogen III + 4 CO2 (R03197, EC 4.1.1.37). Catalysed by uroporphyrinogen decarboxylase: hemE (EXU32_07640).
7. Coproporphyrinogen III <=> Coproporphyrin III. Coproporphyrinogen III + 3 Oxygen <=> Coproporphyrin III + 3 Hydrogen peroxide (R04178, EC 1.3.3.15). Catalysed by protoporphyrinogen/coproporphyrinogen III oxidase: hemG (EXU32_07630).
8. Coproporphyrin III <=> Fe-coproporphyrin III. Fe-coproporphyrin III + 2 H+ <=> Coproporphyrin III + Fe2+ (R11329, EC 4.99.1.9). Catalysed by protoporphyrin/coproporphyrin ferrochelatase: EXU32_07750.
9. Fe-coproporphyrin III <=> Heme. Fe-coproporphyrin III + 2 Hydrogen peroxide <=> Heme + 2 CO2 + 4 H2O (R11522, EC 1.3.98.5). Catalysed by hydrogen peroxide-dependent heme synthase: EXU32_07625.

Reaction sequence 11 (genes listed for only part of it):
1. trans-Cinnamate <=> cis-3-(3-Carboxyethenyl)-3,5-cyclohexadiene-1,2-diol. trans-Cinnamate + Oxygen + NADH + H+ <=> cis-3-(3-Carboxyethenyl)-3,5-cyclohexadiene-1,2-diol + NAD+ (R06783, EC 1.14.12.19). Catalysed by 3-phenylpropionate/trans-cinnamate dioxygenase ferredoxin reductase component: EXU32_13195, EXU32_14345, EXU32_15900, EXU32_16380; 3-phenylpropionate/trans-cinnamate dioxygenase ferredoxin component: EXU32_06145.
2. cis-3-(3-Carboxyethenyl)-3,5-cyclohexadiene-1,2-diol <=> trans-2,3-Dihydroxycinnamate. Reaction R06785.
3. From the substrate of step 1: trans-Cinnamate <=> trans-3-Hydroxycinnamate. Reaction R06781.
4. trans-3-Hydroxycinnamate <=> trans-2,3-Dihydroxycinnamate. trans-3-Hydroxycinnamate + Oxygen + NADH + H+ <=> trans-2,3-Dihydroxycinnamate + H2O + NAD+ (R06787, EC 1.14.13.127). Catalysed by 3-(3-hydroxy-phenyl)propionate hydroxylase: EXU32_08220, EXU32_08520.
5. trans-2,3-Dihydroxycinnamate <=> 2-Hydroxy-6-ketononatrienedioate. trans-2,3-Dihydroxycinnamate + Oxygen <=> 2-Hydroxy-6-ketononatrienedioate (R06788, EC 1.13.11.16). Catalysed by 2,3-dihydroxyphenylpropionate 1,2-dioxygenase: EXU32_08225.
6. 2-Hydroxy-6-ketononatrienedioate <=> 2-Hydroxy-2,4-pentadienoate. 2-Hydroxy-6-ketononatrienedioate + H2O <=> 2-Hydroxy-2,4-pentadienoate + Fumarate (R06789, EC 3.7.1.14). Catalysed by 2-hydroxy-6-oxonona-2,4-dienedioate hydrolase: EXU32_08230.
7. 2-Hydroxy-2,4-pentadienoate <=> 4-Hydroxy-2-oxopentanoate. Reaction R02601 (EXU32_15370), as in step 5 of reaction sequence 3.
8. 4-Hydroxy-2-oxopentanoate <=> Acetaldehyde. Reaction R00750 (dmpG), as in step 6 of reaction sequence 3.
9. Acetaldehyde <=> Acetyl-CoA. Reaction R00228 (EXU32_15365), as in step 7 of reaction sequence 3.

Reaction sequence 12:
1. D-Fructose 6-phosphate <=> D-Glucosamine 6-phosphate. L-Glutamine + D-Fructose 6-phosphate <=> L-Glutamate + D-Glucosamine 6-phosphate (R00768, EC 2.6.1.16). Catalysed by glutamine---fructose-6-phosphate transaminase (isomerizing): EXU32_02055, glmS (EXU32_02300).
2. D-Glucosamine 6-phosphate <=> alpha-D-Glucosamine 1-phosphate. alpha-D-Glucosamine 1-phosphate <=> D-Glucosamine 6-phosphate (R02060, EC 5.4.2.10). Catalysed by phosphoglucosamine mutase: EXU32_11875.
3. alpha-D-Glucosamine 1-phosphate <=> N-Acetyl-alpha-D-glucosamine 1-phosphate. Acetyl-CoA + alpha-D-Glucosamine 1-phosphate <=> CoA + N-Acetyl-alpha-D-glucosamine 1-phosphate (R05332, EC 2.3.1.157). Catalysed by bifunctional UDP-N-acetylglucosamine pyrophosphorylase / glucosamine-1-phosphate N-acetyltransferase: glmU (EXU32_02095).
4. N-Acetyl-alpha-D-glucosamine 1-phosphate <=> UDP-N-acetyl-alpha-D-glucosamine. UTP + N-Acetyl-alpha-D-glucosamine 1-phosphate <=> Diphosphate + UDP-N-acetyl-alpha-D-glucosamine (R00416, EC 2.7.7.23). Catalysed by bifunctional UDP-N-acetylglucosamine pyrophosphorylase / glucosamine-1-phosphate N-acetyltransferase: glmU.
5. UDP-N-acetyl-alpha-D-glucosamine <=> UDP-N-acetyl-3-(1-carboxyvinyl)-D-glucosamine. Phosphoenolpyruvate + UDP-N-acetyl-alpha-D-glucosamine <=> UDP-N-acetyl-3-(1-carboxyvinyl)-D-glucosamine + Orthophosphate (R00660, EC 2.5.1.7). Catalysed by UDP-N-acetylglucosamine 1-carboxyvinyltransferase: EXU32_07655.
6. UDP-N-acetyl-3-(1-carboxyvinyl)-D-glucosamine <=> UDP-N-acetylmuramate. UDP-N-acetylmuramate + NAD+ <=> UDP-N-acetyl-3-(1-carboxyvinyl)-D-glucosamine + NADH + H+ (R03191, EC 1.3.1.98). Catalysed by UDP-N-acetylmuramate dehydrogenase: EXU32_12230. Alternatively: UDP-N-acetylmuramate + NADP+ <=> UDP-N-acetyl-3-(1-carboxyvinyl)-D-glucosamine + NADPH + H+ (R03192, EC 1.3.1.98). Catalysed by UDP-N-acetylmuramate dehydrogenase: EXU32_12230.

Reaction sequence 13:
1. L-Glutamate <=> N-Acetyl-L-glutamate. Acetyl-CoA + L-Glutamate <=> CoA + N-Acetyl-L-glutamate (R00259, EC 2.3.1.1). Catalysed by amino-acid N-acetyltransferase: EXU32_01755; glutamate N-acetyltransferase / amino-acid N-acetyltransferase: argJ (EXU32_05340); N-acetylglutamate synthase: EXU32_11465.
2. N-Acetyl-L-glutamate <=> N-Acetyl-L-glutamate 5-phosphate. ATP + N-Acetyl-L-glutamate <=> ADP + N-Acetyl-L-glutamate 5-phosphate (R02649, EC 2.7.2.8). Catalysed by acetylglutamate kinase: argB (EXU32_05345).
3. N-Acetyl-L-glutamate 5-phosphate <=> N-Acetyl-L-glutamate 5-semialdehyde. N-Acetyl-L-glutamate 5-semialdehyde + Orthophosphate + NADP+ <=> N-Acetyl-L-glutamate 5-phosphate + NADPH + H+ (R03443, EC 1.2.1.38). Catalysed by N-acetyl-gamma-glutamyl-phosphate reductase: EXU32_05335.
4. N-Acetyl-L-glutamate 5-semialdehyde <=> N-Acetylornithine. N-Acetylornithine + 2-Oxoglutarate <=> N-Acetyl-L-glutamate 5-semialdehyde + L-Glutamate (R02283, EC 2.6.1.11). Catalysed by acetylornithine/N-succinyldiaminopimelate aminotransferase: EXU32_05350.
5. N-Acetylornithine <=> L-Ornithine. N-Acetylornithine + L-Glutamate <=> L-Ornithine + N-Acetyl-L-glutamate (R02282, EC 2.3.1.35). Catalysed by glutamate N-acetyltransferase / amino-acid N-acetyltransferase: argJ.

Reaction sequence 14:
1. IMP <=> Xanthosine 5'-phosphate. IMP + NAD+ + H2O <=> Xanthosine 5'-phosphate + NADH + H+ (R01130, EC 1.1.1.205). Catalysed by IMP dehydrogenase: guaB (EXU32_02435), EXU32_02465.
2. Xanthosine 5'-phosphate <=> GMP. ATP + Xanthosine 5'-phosphate + Ammonia <=> AMP + Diphosphate + GMP (R01230, EC 6.3.5.2). Catalysed by GMP synthase (glutamine-hydrolysing): guaA (EXU32_02490). Alternatively: ATP + Xanthosine 5'-phosphate + L-Glutamine + H2O <=> AMP + Diphosphate + GMP + L-Glutamate (R01231, EC 6.3.5.2). Catalysed by GMP synthase (glutamine-hydrolysing): guaA.
3. GMP <=> GDP. ATP + GMP <=> ADP + GDP (R00332, EC 2.7.4.8). Catalysed by guanylate kinase: EXU32_05665.
4. GDP <=> GTP. ATP + GDP <=> ADP + GTP (R00330, EC 2.7.4.6). Catalysed by nucleoside-diphosphate kinase: EXU32_04230.

Reaction sequence 15:
1. UMP <=> UDP. ATP + UMP <=> ADP + UDP (R00158, EC 2.7.4.22). Catalysed by uridylate kinase: EXU32_09695.
2. UDP <=> UTP. ATP + UDP <=> ADP + UTP (R00156, EC 2.7.4.6). Catalysed by nucleoside-diphosphate kinase: EXU32_04230.
3. UTP <=> CTP. ATP + UTP + Ammonia <=> ADP + Orthophosphate + CTP (R00571, EC 6.3.4.2). Catalysed by CTP synthase: EXU32_05465. Alternatively: ATP + UTP + L-Glutamine + H2O <=> ADP + Orthophosphate + CTP + L-Glutamate (R00573, EC 6.3.4.2). Catalysed by CTP synthase: EXU32_05465.
4. CTP <=> CDP. ATP + CDP <=> ADP + CTP (R00570, EC 2.7.4.6). Catalysed by nucleoside-diphosphate kinase: EXU32_04230.

Reaction sequence 16:
1. L-Aspartate <=> 4-Phospho-L-aspartate. Reaction R00480 (EXU32_01185), as in step 1 of reaction sequence 7.
2. 4-Phospho-L-aspartate <=> L-Aspartate 4-semialdehyde. Reaction R02291 (EXU32_01190, EXU32_04845), as in step 2 of reaction sequence 7.
3. L-Aspartate 4-semialdehyde <=> L-2,4-Diaminobutanoate. L-Glutamate + L-Aspartate 4-semialdehyde <=> 2-Oxoglutarate + L-2,4-Diaminobutanoate (R06977, EC 2.6.1.76). Catalysed by diaminobutyrate-2-oxoglutarate transaminase: ectB (EXU32_06825).
4. L-2,4-Diaminobutanoate <=> N(gamma)-Acetyldiaminobutyrate. L-2,4-Diaminobutanoate + Acetyl-CoA <=> N(gamma)-Acetyldiaminobutyrate + CoA (R06978, EC 2.3.1.178). Catalysed by L-2,4-diaminobutyric acid acetyltransferase: ectA (EXU32_06830).
5. N(gamma)-Acetyldiaminobutyrate <=> Ectoine. N(gamma)-Acetyldiaminobutyrate <=> H2O + Ectoine (R06979, EC 4.2.1.108). Catalysed by L-ectoine synthase: EXU32_06820.

Reaction sequence 17:
1. L-Aspartate <=> Iminoaspartate. L-Aspartate + Oxygen <=> Iminoaspartate + Hydrogen peroxide (R00481, EC 1.4.3.16). Catalysed by L-aspartate oxidase: EXU32_01630.
2. Iminoaspartate <=> Quinolinate. Quinolinate + 2 H2O + Orthophosphate <=> Iminoaspartate + Glycerone phosphate (R04292, EC 2.5.1.72). Catalysed by quinolinate synthase: nadA (EXU32_08030).
3. Quinolinate <=> Nicotinate D-ribonucleotide. Nicotinate D-ribonucleotide + Diphosphate + CO2 <=> Quinolinate + 5-Phospho-alpha-D-ribose 1-diphosphate (R03348, EC 2.4.2.19). Catalysed by nicotinate-nucleotide pyrophosphorylase (carboxylating): nadC (EXU32_01635).
4. Nicotinate D-ribonucleotide <=> Deamino-NAD+. ATP + Nicotinate D-ribonucleotide <=> Diphosphate + Deamino-NAD+ (R03005, EC 2.7.7.18). Catalysed by nicotinate-nucleotide adenylyltransferase: EXU32_09200.
5. Deamino-NAD+ <=> NAD+. ATP + Deamino-NAD+ + L-Glutamine + H2O <=> AMP + Diphosphate + NAD+ + L-Glutamate (R00257, EC 6.3.5.1). Catalysed by NAD+ synthase (glutamine-hydrolysing): EXU32_17030.

Reaction sequence 18:
1. L-Valine <=> 3-Methyl-2-oxobutanoic acid. Reaction R01214 (EXU32_07495, EXU32_10105), as in step 5 of reaction sequence 5.
2. 3-Methyl-2-oxobutanoic acid <=> 2-Dehydropantoate. 5,10-Methylenetetrahydrofolate + 3-Methyl-2-oxobutanoic acid + H2O <=> Tetrahydrofolate + 2-Dehydropantoate (R01226, EC 2.1.2.11). Catalysed by 3-methyl-2-oxobutanoate hydroxymethyltransferase: panB (EXU32_05240).
3. 2-Dehydropantoate <=> (R)-Pantoate. (R)-Pantoate + NADP+ <=> 2-Dehydropantoate + NADPH + H+ (R02472, EC 1.1.1.169). Catalysed by 2-dehydropantoate 2-reductase: EXU32_00665, EXU32_07105.
4. New starting compound: L-Aspartate <=> beta-Alanine. L-Aspartate <=> beta-Alanine + CO2 (R00489, EC 4.1.1.11). Catalysed by aspartate 1-decarboxylase: EXU32_01625.
5. (R)-Pantoate + beta-Alanine <=> Pantothenate. ATP + (R)-Pantoate + beta-Alanine <=> AMP + Diphosphate + Pantothenate (R02473, EC 6.3.2.1). Catalysed by pantoate--beta-alanine ligase: EXU32_01620.

Reaction sequence 19:
1. Pantothenate <=> D-4'-Phosphopantothenate. ATP + Pantothenate <=> ADP + D-4'-Phosphopantothenate (R03018, EC 2.7.1.33). Catalysed by type I pantothenate kinase: EXU32_02295.
2. D-4'-Phosphopantothenate <=> (R)-4'-Phosphopantothenoyl-L-cysteine. CTP + D-4'-Phosphopantothenate + L-Cysteine <=> CMP + Diphosphate + (R)-4'-Phosphopantothenoyl-L-cysteine (R04231, EC 6.3.2.5). Catalysed by phosphopantothenoylcysteine decarboxylase / phosphopantothenate---cysteine ligase: coaBC (EXU32_05675).
3. (R)-4'-Phosphopantothenoyl-L-cysteine <=> Pantetheine 4'-phosphate. (R)-4'-Phosphopantothenoyl-L-cysteine <=> Pantetheine 4'-phosphate + CO2 (R03269, EC 4.1.1.36). Catalysed by phosphopantothenoylcysteine decarboxylase / phosphopantothenate---cysteine ligase: coaBC.
4. Pantetheine 4'-phosphate <=> Dephospho-CoA. ATP + Pantetheine 4'-phosphate <=> Diphosphate + Dephospho-CoA (R03035, EC 2.7.7.3). Catalysed by pantetheine-phosphate adenylyltransferase: EXU32_09950.
5. Dephospho-CoA <=> CoA. ATP + Dephospho-CoA <=> ADP + CoA (R00130, EC 2.7.1.24). Catalysed by dephospho-CoA kinase: EXU32_05960.

Reaction sequence 20:
1. IMP <=> N6-(1,2-Dicarboxyethyl)-AMP. GTP + IMP + L-Aspartate <=> GDP + Orthophosphate + N6-(1,2-Dicarboxyethyl)-AMP (R01135, EC 6.3.4.4). Catalysed by adenylosuccinate synthase: EXU32_14245.
2. N6-(1,2-Dicarboxyethyl)-AMP <=> AMP. N6-(1,2-Dicarboxyethyl)-AMP <=> Fumarate + AMP (R01083, EC 4.3.2.2). Catalysed by adenylosuccinate lyase: EXU32_00650.
3. AMP <=> ADP. ATP + AMP <=> 2 ADP (R00127, EC 2.7.4.3). Catalysed by adenylate kinase: EXU32_11970.
4. ADP <=> ATP. ATP + NDP <=> ADP + Nucleoside triphosphate (R00331, EC 2.7.4.6). Catalysed by nucleoside-diphosphate kinase: EXU32_04230.

Reaction sequence 21 (genes listed for only part of it):
1. L-Histidine <=> Urocanate. L-Histidine <=> Urocanate + Ammonia (R01168, EC 4.3.1.3). Catalysed by histidine ammonia-lyase: hutH (EXU32_11795).
2. Urocanate <=> 4-Imidazolone-5-propanoate. 4-Imidazolone-5-propanoate <=> Urocanate + H2O (R02914, EC 4.2.1.49). Catalysed by urocanate hydratase: EXU32_11790.
3. 4-Imidazolone-5-propanoate <=> N-Formimino-L-glutamate. 4-Imidazolone-5-propanoate + H2O <=> N-Formimino-L-glutamate (R02288, EC 3.5.2.7). Catalysed by imidazolonepropionase: EXU32_11780.
4. N-Formimino-L-glutamate <=> N-Formyl-L-glutamate. Reaction R02286.
5. N-Formyl-L-glutamate <=> L-Glutamate. Reaction R00525.
* Alternative to steps 4-5: N-Formimino-L-glutamate <=> L-Glutamate. N-Formimino-L-glutamate + H2O <=> L-Glutamate + Formamide (R02285, EC 3.5.3.8). Catalysed by formiminoglutamase: hutG (EXU32_11785).

Reaction sequence 22:
1. alpha-D-Glucose <=> alpha-D-Glucose 6-phosphate. ATP + alpha-D-Glucose <=> ADP + alpha-D-Glucose 6-phosphate (R01786, EC 2.7.1.2). Catalysed by glucokinase: EXU32_07890, EXU32_07895. Alternatively: Polyphosphate + alpha-D-Glucose <=> Polyphosphate + alpha-D-Glucose 6-phosphate (R02189, EC 2.7.1.63). Catalysed by polyphosphate glucokinase: EXU32_05220.
2. alpha-D-Glucose 6-phosphate <=> D-Glucose 1-phosphate. D-Glucose 1-phosphate <=> alpha-D-Glucose 6-phosphate (R00959, EC 5.4.2.2). Catalysed by phosphoglucomutase: EXU32_00575.
3. D-Glucose 1-phosphate <=> UDP-glucose. UTP + D-Glucose 1-phosphate <=> Diphosphate + UDP-glucose (R00289, EC 2.7.7.9). Catalysed by UTP--glucose-1-phosphate uridylyltransferase: EXU32_12885.

Reaction sequence 23:
1. Glycine + Lipoylprotein <=> [Protein]-S8-aminomethyldihydrolipoyllysine + CO2 (R03425, EC 1.4.4.2). Catalysed by glycine cleavage system P protein (glycine dehydrogenase): gcvP (EXU32_06880).
2. [Protein]-S8-aminomethyldihydrolipoyllysine + Tetrahydrofolate <=> Dihydrolipoylprotein + 5,10-Methylenetetrahydrofolate + Ammonia (R04125, EC 2.1.2.10). Catalysed by glycine cleavage system T protein (aminomethyltransferase): gcvT (EXU32_08080).
3. Dihydrolipoylprotein <=> Lipoylprotein. Dihydrolipoylprotein + NAD+ <=> Lipoylprotein + NADH + H+ (R03815, EC 1.8.1.4). Catalysed by dihydrolipoyl dehydrogenase: lpdA.
4. From the substrate of step 2: Glycine + Tetrahydrofolate <=> Ammonia + 5,10-Methylenetetrahydrofolate. Glycine + Tetrahydrofolate + NAD+ <=> 5,10-Methylenetetrahydrofolate + Ammonia + CO2 + NADH + H+ (R01221, EC 1.4.1.27). Catalysed by glycine cleavage system P protein (glycine dehydrogenase): gcvP; dihydrolipoyl dehydrogenase: lpdA; glycine cleavage system T protein (aminomethyltransferase): gcvT; glycine cleavage system H protein: gcvH (EXU32_06855).

Reaction sequence 24:
1. 3-Methyl-2-oxobutanoic acid + Acetyl-CoA <=> alpha-Isopropylmalate. alpha-Isopropylmalate + CoA <=> Acetyl-CoA + 3-Methyl-2-oxobutanoic acid + H2O (R01213, EC 2.3.3.13). Catalysed by 2-isopropylmalate synthase: leuA (EXU32_04890), EXU32_10090.
2. alpha-Isopropylmalate => (2R,3S)-3-Isopropylmalate. alpha-Isopropylmalate <=> 2-Isopropylmaleate + H2O (R03968, EC 4.2.1.33). Catalysed by 3-isopropylmalate/(R)-2-methylmalate dehydratase large subunit: leuC (EXU32_10025); 3-isopropylmalate/(R)-2-methylmalate dehydratase small subunit: leuD (EXU32_10020). Then: (2R,3S)-3-Isopropylmalate <=> 2-Isopropylmaleate + H2O (R04001, EC 4.2.1.33). Catalysed by 3-isopropylmalate/(R)-2-methylmalate dehydratase large subunit: leuC; 3-isopropylmalate/(R)-2-methylmalate dehydratase small subunit: leuD.
3. (2R,3S)-3-Isopropylmalate <=> 4-Methyl-2-oxopentanoate. (2R,3S)-3-Isopropylmalate + NAD+ <=> (2S)-2-Isopropyl-3-oxosuccinate + NADH + H+ (R04426, EC 1.1.1.85). Catalysed by 3-isopropylmalate dehydrogenase: EXU32_10110. Then: 4-Methyl-2-oxopentanoate + CO2 <=> (2S)-2-Isopropyl-3-oxosuccinate (R01652). Non-enzymatic.

Reaction sequence 25 (genes listed for only part of it):
1. Acetyl-CoA <=> Malonyl-CoA. ATP + Acetyl-CoA + HCO3- <=> ADP + Orthophosphate + Malonyl-CoA (R00742, EC 6.4.1.2). Catalysed by acetyl-CoA carboxylase biotin carboxyl carrier protein: EXU32_15630; acetyl-CoA/propionyl-CoA/long-chain acyl-CoA carboxylase, biotin carboxylase, biotin carboxyl carrier protein: EXU32_02915; acetyl-CoA/propionyl-CoA carboxylase carboxyl transferase subunit: EXU32_05055.
2. Malonyl-CoA <=> Malonyl-[acyl-carrier protein]. Malonyl-CoA + Acyl-carrier protein <=> CoA + Malonyl-[acyl-carrier protein] (R01626, EC 2.3.1.39). Catalysed by [acyl-carrier-protein] S-malonyltransferase: EXU32_05075.
3. From the substrate of step 1: Acetyl-CoA <=> Acetyl-[acyl-carrier protein]. Reaction R01624.
4. Acetyl-[acyl-carrier protein] + Malonyl-[acyl-carrier protein] <=> Acetoacetyl-[acp]. Acetyl-[acyl-carrier protein] + Malonyl-[acyl-carrier protein] <=> Acetoacetyl-[acp] + CO2 + Acyl-carrier protein (R04355, EC 2.3.1.179). Catalysed by 3-oxoacyl-[acyl-carrier-protein] synthase II: fabF (EXU32_05060).
* Alternative to steps 3-4: Acetyl-CoA + Malonyl-[acyl-carrier protein] <=> Acetoacetyl-[acp]. Acetyl-CoA + Malonyl-[acyl-carrier protein] <=> Acetoacetyl-[acp] + CoA + CO2 (R10707, EC 2.3.1.180). Catalysed by 3-oxoacyl-[acyl-carrier-protein] synthase III: EXU32_05070.

Reaction sequence 26:
1. D-Glucose 1-phosphate <=> dTDP-glucose. dTTP + D-Glucose 1-phosphate <=> Diphosphate + dTDP-glucose (R02328, EC 2.7.7.24). Catalysed by glucose-1-phosphate thymidylyltransferase: rfbA (EXU32_10755).
2. dTDP-glucose <=> dTDP-4-oxo-6-deoxy-D-glucose. dTDP-glucose <=> dTDP-4-oxo-6-deoxy-D-glucose + H2O (R06513, EC 4.2.1.46). Catalysed by dTDP-glucose 4,6-dehydratase: rfbB (EXU32_10745).
3. dTDP-4-oxo-6-deoxy-D-glucose <=> dTDP-4-dehydro-beta-L-rhamnose (R06514, EC 5.1.3.13). Catalysed by dTDP-4-dehydrorhamnose 3,5-epimerase/reductase: EXU32_10750.
4. dTDP-4-dehydro-beta-L-rhamnose <=> dTDP-L-rhamnose. dTDP-L-rhamnose + NADP+ <=> dTDP-4-dehydro-beta-L-rhamnose + NADPH + H+ (R02777, EC 1.1.1.133). Catalysed by dTDP-4-dehydrorhamnose 3,5-epimerase/reductase: EXU32_10750.

Reaction sequence 27 (genes listed for only part of it):
1. D-Glucose 1-phosphate <=> UDP-glucose. Reaction R00289 (EXU32_12885), as in step 3 of reaction sequence 22.
2. UDP-glucose <=> Amylose. UDP-glucose + Amylose <=> UDP + Amylose (R00292, EC 2.4.1.11). Catalysed by glycogen synthase: EXU32_02780.
3. From the substrate of step 1: D-Glucose 1-phosphate <=> ADP-glucose. ATP + D-Glucose 1-phosphate <=> Diphosphate + ADP-glucose (R00948, EC 2.7.7.27). Catalysed by glucose-1-phosphate adenylyltransferase: glgC (EXU32_06235).
4. ADP-glucose <=> Amylose. Reaction R02421.
5. Amylose <=> Starch (R02110, EC 2.4.1.18). Catalysed by 1,4-alpha-glucan branching enzyme: glgB (EXU32_10410).

Reaction sequence 28:
1. Octanoyl-[acp] <=> [Lipoyl-carrier protein E2]-N6-octanoyl-L-lysine. Octanoyl-[acp] + Lipoyl-carrier protein E2 <=> [Lipoyl-carrier protein E2]-N6-octanoyl-L-lysine + Acyl-carrier protein (R12427, EC 2.3.1.181). Catalysed by lipoyl(octanoyl) transferase: lipB (EXU32_08115).
2. [Lipoyl-carrier protein E2]-N6-octanoyl-L-lysine <=> Enzyme N6-(dihydrolipoyl)lysine. [Lipoyl-carrier protein E2]-N6-octanoyl-L-lysine + [Fe-S] cluster scaffold protein carrying a [4Fe-4S]2+ cluster + 2 S-Adenosyl-L-methionine + 2 Reduced [2Fe-2S] ferredoxin + 8 H+ <=> Enzyme N6-(dihydrolipoyl)lysine + [Fe-S] cluster scaffold protein + 2 Hydrogen sulfide + 4 Fe2+ + 2 L-Methionine + 2 5'-Deoxyadenosine + 2 Oxidized [2Fe-2S] ferredoxin (R12423, EC 2.8.1.8). Catalysed by lipoyl synthase: lipA (EXU32_08125).
3. From the substrate of step 1: Octanoyl-[acp] <=> [Glycine cleavage system H]-N6-octanoyl-L-lysine. Octanoyl-[acp] + Glycine cleavage system H <=> [Glycine cleavage system H]-N6-octanoyl-L-lysine + Acyl-carrier protein (R12428, EC 2.3.1.181). Catalysed by lipoyl(octanoyl) transferase: lipB.
4. [Glycine cleavage system H]-N6-octanoyl-L-lysine <=> Dihydrolipoylprotein. [Glycine cleavage system H]-N6-octanoyl-L-lysine + [Fe-S] cluster scaffold protein carrying a [4Fe-4S]2+ cluster + 2 S-Adenosyl-L-methionine + 2 Reduced [2Fe-2S] ferredoxin + 8 H+ <=> Dihydrolipoylprotein + [Fe-S] cluster scaffold protein + 2 Hydrogen sulfide + 4 Fe2+ + 2 L-Methionine + 2 5'-Deoxyadenosine + 2 Oxidized [2Fe-2S] ferredoxin (R12424, EC 2.8.1.8). Catalysed by lipoyl synthase: lipA.

Reaction sequence 29:
1. 5-(2-Hydroxyethyl)-4-methylthiazole <=> 4-Methyl-5-(2-phosphooxyethyl)thiazole. ATP + 5-(2-Hydroxyethyl)-4-methylthiazole <=> ADP + 4-Methyl-5-(2-phosphooxyethyl)thiazole (R04448, EC 2.7.1.50). Catalysed by hydroxyethylthiazole kinase: EXU32_11605.
2. New starting compound: 4-Amino-5-hydroxymethyl-2-methylpyrimidine <=> 4-Amino-2-methyl-5-(phosphooxymethyl)pyrimidine. ATP + 4-Amino-5-hydroxymethyl-2-methylpyrimidine <=> ADP + 4-Amino-2-methyl-5-(phosphooxymethyl)pyrimidine (R03471, EC 2.7.1.49). Catalysed by hydroxymethylpyrimidine/phosphomethylpyrimidine kinase: thiD (EXU32_11620).
3. 4-Amino-2-methyl-5-(phosphooxymethyl)pyrimidine <=> 4-Amino-5-hydroxymethyl-2-methylpyrimidine diphosphate. ATP + 4-Amino-2-methyl-5-(phosphooxymethyl)pyrimidine <=> ADP + 4-Amino-5-hydroxymethyl-2-methylpyrimidine diphosphate (R04509, EC 2.7.4.7). Catalysed by hydroxymethylpyrimidine/phosphomethylpyrimidine kinase: thiD.
4. 4-Amino-5-hydroxymethyl-2-methylpyrimidine diphosphate + 4-Methyl-5-(2-phosphooxyethyl)thiazole <=> Thiamin monophosphate. 4-Amino-5-hydroxymethyl-2-methylpyrimidine diphosphate + 4-Methyl-5-(2-phosphooxyethyl)thiazole <=> Diphosphate + Thiamin monophosphate (R03223, EC 2.5.1.3). Catalysed by thiamine-phosphate pyrophosphorylase: EXU32_11600.

Reaction sequence 30:
1. 3-Phospho-D-glycerate <=> 3-Phosphonooxypyruvate. 3-Phospho-D-glycerate + NAD+ <=> 3-Phosphonooxypyruvate + NADH + H+ (R01513, EC 1.1.1.95). Catalysed by D-3-phosphoglycerate dehydrogenase / 2-oxoglutarate reductase: EXU32_02415.
2. 3-Phosphonooxypyruvate <=> O-Phospho-L-serine. O-Phospho-L-serine + 2-Oxoglutarate <=> 3-Phosphonooxypyruvate + L-Glutamate (R04173, EC 2.6.1.52). Catalysed by phosphoserine aminotransferase: EXU32_13030.
3. O-Phospho-L-serine <=> L-Serine. O-Phospho-L-serine + H2O <=> L-Serine + Orthophosphate (R00582, EC 3.1.3.3). Catalysed by phosphoserine phosphatase: serB (EXU32_06230).

Reaction sequence 31:
1. L-Glutamate <=> L-Glutamyl 5-phosphate. ATP + L-Glutamate <=> ADP + L-Glutamyl 5-phosphate (R00239, EC 2.7.2.11). Catalysed by glutamate 5-kinase: EXU32_09220.
2. L-Glutamyl 5-phosphate <=> L-Glutamate 5-semialdehyde. L-Glutamate 5-semialdehyde + Orthophosphate + NADP+ <=> L-Glutamyl 5-phosphate + NADPH + H+ (R03313, EC 1.2.1.41). Catalysed by glutamate-5-semialdehyde dehydrogenase: EXU32_09210.
3. L-Glutamate 5-semialdehyde <=> (S)-1-Pyrroline-5-carboxylate. L-Glutamate 5-semialdehyde <=> (S)-1-Pyrroline-5-carboxylate + H2O (R03314). Non-enzymatic.
4. (S)-1-Pyrroline-5-carboxylate <=> L-Proline. L-Proline + NADP+ <=> (S)-1-Pyrroline-5-carboxylate + NADPH + H+ (R01251, EC 1.5.1.2). Catalysed by pyrroline-5-carboxylate reductase: proC (EXU32_01825).

Reaction sequence 32:
1. Propanoyl-CoA <=> (S)-Methylmalonyl-CoA. ATP + Propanoyl-CoA + HCO3- <=> ADP + Orthophosphate + (S)-Methylmalonyl-CoA (R01859, EC 6.4.1.3). Catalysed by propionyl-CoA carboxylase beta subunit: EXU32_02970; acetyl-CoA/propionyl-CoA/long-chain acyl-CoA carboxylase, biotin carboxylase, biotin carboxyl carrier protein: EXU32_02915; acetyl-CoA/propionyl-CoA carboxylase carboxyl transferase subunit: EXU32_05055; propionyl-CoA/long-chain acyl-CoA carboxylase carboxyl transferase subunit: EXU32_03035.
2. (S)-Methylmalonyl-CoA <=> (R)-Methylmalonyl-CoA. (R)-Methylmalonyl-CoA <=> (S)-Methylmalonyl-CoA (R02765, EC 5.1.99.1). Catalysed by methylmalonyl-CoA/ethylmalonyl-CoA epimerase: mce (EXU32_10455).
3. (R)-Methylmalonyl-CoA <=> Succinyl-CoA (R00833, EC 5.4.99.2). Catalysed by methylmalonyl-CoA mutase: EXU32_11955, EXU32_11960.

Reaction sequence 33:
1. Nitrate <=> Nitrite. Nitrite + Acceptor + H2O <=> Nitrate + Reduced acceptor (R00798, EC 1.7.99.-). Catalysed by nitrate reductase / nitrite oxidoreductase, alpha subunit: EXU32_00325; nitrate reductase / nitrite oxidoreductase, beta subunit: narH (EXU32_00320); assimilatory nitrate reductase catalytic subunit: EXU32_03655; nitrate reductase gamma subunit: narI (EXU32_00310). Alternatively: Nitrate + Hydroquinone <=> Nitrite + Quinone + H2O (R09497, EC 1.7.5.1). Catalysed by nitrate reductase / nitrite oxidoreductase, alpha subunit: EXU32_00325; nitrate reductase / nitrite oxidoreductase, beta subunit: narH; nitrate reductase gamma subunit: narI.
2. Nitrite <=> Ammonia. Ammonia + 3 NAD+ + 2 H2O <=> Nitrite + 3 NADH + 3 H+ (R00787, EC 1.7.1.15). Catalysed by nitrite reductase (NADH) large subunit: nirB (EXU32_03645); nitrite reductase (NADH) small subunit: nirD (EXU32_03640).

Reaction sequence 34:
1. Pyruvate + Thiamin diphosphate => 2-(alpha-Hydroxyethyl)thiamine diphosphate. Pyruvate + Thiamin diphosphate <=> 2-(alpha-Hydroxyethyl)thiamine diphosphate + CO2 (R00014, EC 1.2.4.1, 2.2.1.6). Catalysed by pyruvate dehydrogenase E1 component: aceE (EXU32_05105); acetolactate synthase I/II/III large subunit: EXU32_10135; acetolactate synthase I/III small subunit: ilvN.
2. 2-(alpha-Hydroxyethyl)thiamine diphosphate + Enzyme N6-(lipoyl)lysine <=> [Dihydrolipoyllysine-residue acetyltransferase] S-acetyldihydrolipoyllysine + Thiamin diphosphate (R03270, EC 1.2.4.1). Catalysed by pyruvate dehydrogenase E1 component: aceE.
3. [Dihydrolipoyllysine-residue acetyltransferase] S-acetyldihydrolipoyllysine => Acetyl-CoA + Enzyme N6-(dihydrolipoyl)lysine. Acetyl-CoA + Enzyme N6-(dihydrolipoyl)lysine <=> CoA + [Dihydrolipoyllysine-residue acetyltransferase] S-acetyldihydrolipoyllysine (R02569, EC 2.3.1.12). Catalysed by pyruvate dehydrogenase E2 component (dihydrolipoyllysine-residue acetyltransferase): sucB (EXU32_08095).
* Alternative to steps 1-3: Pyruvate <=> Acetyl-CoA. Pyruvate + CoA + NAD+ <=> Acetyl-CoA + CO2 + NADH + H+ (R00209, EC 1.2.1.104). Catalysed by pyruvate dehydrogenase E1 component: aceE; dihydrolipoyl dehydrogenase: lpdA; pyruvate dehydrogenase E2 component (dihydrolipoyllysine-residue acetyltransferase): sucB. Alternatively: 2 Reduced ferredoxin + Acetyl-CoA + CO2 + 2 H+ <=> 2 Oxidized ferredoxin + Pyruvate + CoA (R01196, EC 1.2.7.11). Catalysed by 2-oxoglutarate/2-oxoacid ferredoxin oxidoreductase subunit alpha: EXU32_12540; 2-oxoglutarate/2-oxoacid ferredoxin oxidoreductase subunit beta: EXU32_12545.
4. Enzyme N6-(dihydrolipoyl)lysine <=> Enzyme N6-(lipoyl)lysine. Reaction R07618 (lpdA), as in step 6 of reaction sequence 2.

Reaction sequence 35:
1. Carbamoyl phosphate + L-Ornithine <=> L-Citrulline. Carbamoyl phosphate + L-Ornithine <=> Orthophosphate + L-Citrulline (R01398, EC 2.1.3.3). Catalysed by ornithine carbamoyltransferase: argF (EXU32_05355).
2. L-Citrulline + L-Aspartate <=> N-(L-Arginino)succinate. ATP + L-Citrulline + L-Aspartate <=> AMP + Diphosphate + N-(L-Arginino)succinate (R01954, EC 6.3.4.5). Catalysed by argininosuccinate synthase: argG (EXU32_05085).
3. N-(L-Arginino)succinate <=> L-Arginine + Fumarate. N-(L-Arginino)succinate <=> Fumarate + L-Arginine (R01086, EC 4.3.2.1). Catalysed by argininosuccinate lyase: argH (EXU32_05365).

Reaction sequence 36:
1. D-Fructose 6-phosphate <=> D-Mannose 6-phosphate. D-Mannose 6-phosphate <=> D-Fructose 6-phosphate (R00772, EC 5.3.1.8). Catalysed by mannose-6-phosphate isomerase: EXU32_13835.
2. D-Mannose 6-phosphate <=> D-Mannose 1-phosphate (R01818, EC 5.4.2.8). Catalysed by phosphomannomutase: EXU32_02890, EXU32_03205.
3. D-Mannose 1-phosphate <=> GDP-mannose. GTP + D-Mannose 1-phosphate <=> Diphosphate + GDP-mannose (R00885, EC 2.7.7.13). Catalysed by mannose-1-phosphate guanylyltransferase: EXU32_05855; mannose-1-phosphate guanylyltransferase: EXU32_02825.

Reaction sequence 37:
1. L-Serine <=> O-Acetyl-L-serine. L-Serine + Acetyl-CoA <=> O-Acetyl-L-serine + CoA (R00586, EC 2.3.1.30). Catalysed by serine O-acetyltransferase: cysE (EXU32_00910).
2. O-Acetyl-L-serine + Hydrogen sulfide <=> L-Cysteine. O-Acetyl-L-serine + Hydrogen sulfide <=> L-Cysteine + Acetate (R00897, EC 2.5.1.47). Catalysed by cysteine synthase: cysK (EXU32_00905), EXU32_11670.

Reaction sequence 38:
1. L-Proline <=> (S)-1-Pyrroline-5-carboxylate. L-Proline + Quinone <=> (S)-1-Pyrroline-5-carboxylate + Hydroquinone (R01253, EC 1.5.5.2). Catalysed by proline dehydrogenase: EXU32_01820; RHH-type transcriptional regulator, proline utilization regulon repressor / proline dehydrogenase / delta 1-pyrroline-5-carboxylate dehydrogenase: EXU32_10085.
2. (S)-1-Pyrroline-5-carboxylate <=> L-Glutamate 5-semialdehyde. L-Glutamate 5-semialdehyde <=> (S)-1-Pyrroline-5-carboxylate + H2O (R03314). Non-enzymatic.
3. L-Glutamate 5-semialdehyde <=> L-Glutamate. L-Glutamate 5-semialdehyde + NADP+ + H2O <=> L-Glutamate + NADPH + H+ (R13148, EC 1.2.1.88). Catalysed by RHH-type transcriptional regulator, proline utilization regulon repressor / proline dehydrogenase / delta 1-pyrroline-5-carboxylate dehydrogenase: EXU32_10085.

The pathway described above: Metabolic pathways - Janibacter limosus
KEGG pathway jli01100
